Vitamin B6 metabolism in Bartonella tribocorum CIP 105476
Subsystem of KBase model GCF_000196435.1, a genome-scale metabolic model of Bartonella tribocorum CIP 105476. It holds 8 reactions and 6 genes.
The model file names no subsystems; reactions are grouped by the subsystem or pathway that their identifiers have in BiGG, VMH, KEGG or MetaCyc, so a group may be only a fragment of its pathway.

- 1-deoxy-D-xylulose5-phosphate + 3-Amino-2-oxopropyl phosphate → 2 H2O + Phosphate + H+ + Pyridoxine phosphate in the cytosol. pyridoxine 5'-phosphate synthase (EC 2.6.99.2), encoded by BTR_RS07435.
- O2 + Pyridoxine phosphate → Pyridoxal phosphate + H2O2 in the cytosol. Pyridoxine 5-phosphate:oxygen oxidoreductase (deaminating) (EC 1.4.3.5), encoded by BTR_RS03065.
- H2O + NAD + D-Erythrose4-phosphate → NADH + 2 H+ + 4-Phosphoerythronate in the cytosol. D-erythrose 4-phosphate:NAD+ oxidoreductase (EC 1.2.1.72), encoded by BTR_RS10690.
- H2O + O2 + Pyridoxamine phosphate → NH3 + Pyridoxal phosphate + H2O2 in the cytosol. Pyridoxamine-5'-phosphate:oxygen oxidoreductase (deaminating) (EC 1.4.3.5), encoded by BTR_RS03065.
- NAD + 4-(Phosphonooxy)-threonine ⇌ NADH + H+ + 2-Amino-3-oxo-4-phosphonooxybutyrate in the cytosol. NAD-dependent threonine 4-phosphate dehydrogenase (EC 1.1.1.262), encoded by BTR_RS03900.
- H2O + 4-(Phosphonooxy)-threonine → Phosphate + 4-Hydroxy-L-threonine in the cytosol. O-Phospho-4-hydroxy-L-threonine phospho-lyase (adding water) (EC 4.2.3.1), encoded by BTR_RS03170.
- 2-Oxoglutarate + 4-(Phosphonooxy)-threonine ⇌ L-Glutamate + 2-Oxo-3-hydroxy-4-phosphobutanoate in the cytosol. O-Phospho-4-hydroxy-L-threonine:2-oxoglutarate aminotransferase (EC 2.6.1.52), encoded by BTR_RS02720.
- L-Glutamine + Glyceraldehyde3-phosphate + D-Ribulose5-phosphate → 3 H2O + Phosphate + Pyridoxal phosphate + L-Glutamate + H+ in the cytosol. Pyridoxal 5-phosphate synthase, no gene assigned.

Genes: BTR_RS07435, BTR_RS10690, BTR_RS03065, BTR_RS03900, BTR_RS03170, BTR_RS02720